pseudo reaction in an organism or community that the file does not name
Subsystem of Model Exported from COBRA Toolbox (emilpaulitz/PCM), a genome-scale metabolic model of an organism or community that the file does not name. It holds 15 reactions and 1 gene.

1. PigmentPool (biomass) (PigmentPool)
   0.1305 beta-Carotene + [PR010401] Chlorophyll_a + 0.3212 [PR010401] Chlorophyll_b + 0.0112 Zeaxanthin + 0.0112 Antheraxanthin + 0.1497 Lutein + 0.0596 neoxanthin + 0.0112 Violaxanthin + 0.1 epsilon-Carotene + 0.1 7,8-Dihydro-beta-carotene + 0.1 (3Z)-Phytochromobilin => Pigments  (chloroplast)

2. BiomassRxn (biomass) (BiomassRxn)
   5 H2O, water + 10 Adenosine 5-triphosphate + NAD+ + 6 NADPH + 2.5 O2, oxygen + Glucose + 5 H+, proton + Pigments + Proteins + Lipid + Starch, X+5 glucose units + Secondary metabolites and precursors prod. in chloroplast + Nucleotides lump metabolite => 5 NADP+ + 10 Adenosine 5-diphosphate + 10 Orthophosphate  (chloroplast)

3. ProteinPool (biomass) (ProteinPool)
   0.252 L-Glutamyl-tRNA(Glu) + 0.301 L-Alanyl-tRNA + 0.262 L-Arginyl-tRNA(Arg) + 0.073 L-Cysteinyl-tRNA(Cys) + 0.267 Glycyl-tRNA(Gly) + 0.341 L-Seryl-tRNA(Ser) + 0.225 L-Lysyl-tRNA + 0.094 L-Methionyl-tRNA + 0.162 L-Asparaginyl-tRNA(Asn) + 0.194 L-Isoleucyl-tRNA(Ile) + 0.257 L-Valyl-tRNA(Val) + 0.209 L-Aspartyl-tRNA(Asp) + 0.105 L-Tyrosyl-tRNA(Tyr) + 0.502 L-Tryptophanyl-tRNA(Trp) + 0.122 L-Prolyl-tRNA(Pro) + 0.147 Glutaminyl-tRNA + 0.094 L-Histidyl-tRNA(His) + 0.377 L-Leucyl-tRNA + 0.156 L-Phenylalanyl-tRNA(Phe) + 0.192 L-Threonyl-tRNA(Thr) => 0.252 tRNA(Glu) + Proteins + 0.301 tRNA(Ala) + 0.262 tRNA(Arg) + 0.073 tRNA(Cys) + 0.267 tRNA(Gly) + 0.341 tRNA(Ser) + 0.225 tRNA(Lys) + 0.094 tRNA(Met) + 0.162 tRNA(Asn) + 0.194 tRNA(Ile) + 0.257 tRNA(Val) + 0.209 tRNA(Asp) + 0.105 tRNA(Tyr) + 0.502 tRNA(Trp) + 0.122 tRNA(Pro) + 0.147 tRNA(Gln) + 0.094 tRNA(His) + 0.377 tRNA(Leu) + 0.156 tRNA(Phe) + 0.192 tRNA(Thr)  (chloroplast)

4. Magnesium Exchange (t_ExMg)
   Magnesium_cation [cytosol] <=> Magnesium_cation [chloroplast]

5. Convert general glucose to alpha-glucose (glc_a_conv_h)
   Glucose => alpha-D-Glucose  (chloroplast)

6. Convert general glucose to beta-glucose (glc_b_conv_h)
   Glucose => beta-D-Glucose  (chloroplast)

7. ATP pyrophosphohydrolase (R00087), EC 3.1.4.1, 3.6.1.8, 3.6.1.9
   H2O, water + Adenosine 5-triphosphate => Diphosphate, Pyrophosphate + Adenosine 5-monophosphate + H+, proton  (chloroplast)

8. NADPH:NAD+ oxidoreductase (R00112), EC 1.6.1.1, 1.6.1.2, 1.6.1.3
   NAD+ + NADPH <=> NADH + NADP+  (chloroplast)

9. nucelotidePool (biomass) (nucleotidePool)
   0.31 dATP + 0.18 dGTP + 0.16 dTTP + 0.19 dCTP + 0.16 dUTP <=> Nucleotides lump metabolite  (chloroplast)

10. Pool for B6 vitamers (b6Pool)
   Pyridoxamine phosphate + Pyridoxal phosphate + Pyridoxine phosphate + Pyridoxine + Pyridoxal + Pyridoxamine <=> B6 vitamers  (chloroplast)
   Genes: PSEUDO

11. precursorPool (biomass) (precursorPool)
   0.1 Glutathione [chloroplast] + 0.1 5,6,7,8-Tetrahydrofolate [chloroplast] + 0.1 Geranyl_diphosphate [chloroplast] + 0.1 Geranylgeranyl_diphosphate [chloroplast] + 0.1 Tetrahydropteroyltri-L-glutamate [chloroplast] + 0.1 Plastoquinone-9 [chloroplast] + 0.1 Xanthoxin [cytosol] + 0.1 4-Aminobenzoate; p-ABA [cytosol] + 0.1 trans-Zeatin riboside [cytosol] + 0.1 FMN; Riboflavin-5-phosphate [chloroplast] + 0.1 FAD; Flavin adenine dinucleotide [chloroplast] + 0.1 Riboflavin [cytosol] + 0.1 Thiamin monophosphate [chloroplast] + 0.1 S-Sulfo-L-cysteine [chloroplast] + 0.1 Phylloquinone [chloroplast] + 0.1 Isoprene [chloroplast] + 0.1 Isochorismate [cytosol] + 0.1 Strigol [cytosol] + 0.1 ent-Kaurene [cytosol] + 0.1 alpha-Tocopherol [cytosol] + B6 vitamers [chloroplast] + 0.1 Melatonin precursor export pseudo metabolite [chloroplast] <=> Secondary metabolites and precursors prod. in chloroplast [chloroplast]

Boundary reactions, chloroplast, leaves the system: H+, proton; H2O, water; (2E,4E,6E)-7-Hydroxy-4-methylhepta-2,4,6-trienal; beta-Ionone.